Escherichia coli K12 SEED model (ModelSEED/ProjectNotebooks): L-carnitine degradation I
Organism: Escherichia coli K-12
3 reactions and 3 genes.
The model file names no subsystems; reactions are grouped by the subsystem or pathway that their identifiers have in BiGG, VMH, KEGG or MetaCyc, so a group may be only a fragment of its pathway.

reaction | equation | compartment | EC | gene rule | PMID
gamma-butyrobetainyl-CoA: carnitine CoA transferase | Carnitine + gamma-butyrobetainyl-CoA <-> Carnitinyl-CoA + gamma-butyrobetaine_C7H15NO2 | cytosol | 2.8.3.-, 2.8.3.21 | peg.39 | -
Carnityl-CoA dehydratse | Carnitinyl-CoA <-> H2O + crotonobetainyl-CoA | cytosol | 4.2.1.-, 4.2.1.149 | peg.37 | -
Carnitine/butyrobetaine antiporter (periplasm) | Carnitine [perisplam] + gamma-butyrobetaine_C7H15NO2 [cytosol] -> Carnitine [cytosol] + gamma-butyrobetaine_C7H15NO2 [perisplam] | several | - | peg.41 | -